One subsystem of Path2Models BMID000000140214, a genome-scale metabolic model of Sulfurihydrogenibium azorense (strain Az-Fu1 / DSM 15241 / OCM 825): 2 reactions and 3 genes.
The model assigns no subsystems; reactions are grouped by the KEGG pathway of their KEGG reaction, so a group may be only a fragment of its pathway. Arrows are two-way because the pipeline did not curate directions.

reaction | equation | compartment | EC | gene rule | PMID
L-Phenylalanine:2-oxoglutarate aminotransferase | 2-oxoglutarate + L-phenylalanine ⇌ keto-phenylpyruvate + L-glutamate | intracellular | 2.6.1.1, 2.6.1.24, 2.6.1.42, 2.6.1.5, 2.6.1.57, 2.6.1.58, 2.6.1.60, 2.6.1.7, 2.6.1.9 | SULAZ_1128 or SULAZ_0302 or MetaCyc_GHRE_300_MONOMER | -
L-phenylalanine:pyruvate aminotransferase | pyruvate + L-phenylalanine ⇌ keto-phenylpyruvate + L-alanine zwitterion | intracellular | 2.6.1.58 | SULAZ_0302 or SULAZ_1128 | -

Genes: SULAZ_1128, SULAZ_0302, MetaCyc_GHRE_300_MONOMER

Subsystem: Tropane, piperidine and pyridine alkaloid biosynthesis